One subsystem of Lactobacillus kullabergensis strain Biut2 (Tjmoutinho/Lactobacillus), a genome-scale metabolic model of Lactobacillus kullabergensis: 9 reactions and 11 genes.
The model file names no subsystems; reactions are grouped by the subsystem or pathway that their identifiers have in BiGG, VMH, KEGG or MetaCyc, so a group may be only a fragment of its pathway.

1. alpha,alpha-Trehalose:orthophosphate beta-D-glucosyltransferase, EC 2.4.1.64
   Phosphate + TRHL <=> D-Glucose + beta-D-Glucose 1-phosphate  (cytosol)
   Genes: 1218493_._3_._peg_._1883

2. Maltose:phosphate 1-beta-D-glucosyltransferase, EC 2.4.1.8
   Phosphate + Maltose <=> D-Glucose + beta-D-Glucose 1-phosphate  (cytosol)
   Genes: 1218493_._3_._peg_._1883

3. alpha,alpha-Trehalose-6-phosphate phosphoglucohydrolase, EC 3.2.1.122, 3.2.1.93
   H2O + Trehalose 6-phosphate <=> D-Glucose + D-glucose-6-phosphate  (cytosol)
   Genes: 1218493_._3_._peg_._61

4. Maltodextrin glucosidase (maltotriose), EC 2.4.1.8, 3.2.1.20
   H2O + Amylotriose <=> D-Glucose + Maltose  (cytosol)
   Genes: 1218493_._3_._peg_._1885

5. maltose glucohydrolase, EC 3.2.1.20
   H2O + Maltose => 2 D-Glucose  (cytosol)
   Genes: 1218493_._3_._peg_._1885 or 1218493_._3_._peg_._1845

6. beta-D-Glucose 1-phosphate 1,6-phosphomutase, EC 5.4.2.6
   beta-D-Glucose 1-phosphate <=> beta-D-Glucose 6-phosphate  (cytosol)
   Genes: (1218493_._3_._peg_._1882 or 1218493_._3_._peg_._853) or (1218493_._3_._peg_._1882 or 1218493_._3_._peg_._853)

7. cellobiose glucohydrolase, EC 3.2.1.21
   H2O + CELB => 2 beta-D-Glucose  (cytosol)
   Genes: 1218493_._3_._peg_._1645 or 1218493_._3_._peg_._458 or 1218493_._3_._peg_._858 or 1218493_._3_._peg_._862

8. 3-phospho-D-glyceroyl-phosphate:alpha-D-glucose-1-phosphate 6-phosphotransferase, EC 2.7.1.106
   H+ + Glucose-1-phosphate + 1,3-Bisphospho-D-glycerate <=> 3-Phosphoglycerate + alpha-D-glucose-1,6-biphosphate  (cytosol)
   Genes: 1218493_._3_._peg_._983

9. cellobiose glucohydrolase, EC 3.2.1.21, 3.2.1.74
   H2O + CELB => 2 D-Glucose  (cytosol)
   Genes: 1218493_._3_._peg_._1645 or 1218493_._3_._peg_._458 or 1218493_._3_._peg_._858 or 1218493_._3_._peg_._862

Subsystem: Starch and sucrose metabolism